Pyruvate metabolism;CO2 fixation in an organism that the file does not name
Subsystem of Published model iRC1080, a genome-scale metabolic model of an organism that the file does not name. It holds 1 reaction and 6 genes.
The model file names no subsystems; reactions are grouped by the subsystem or pathway that their identifiers have in BiGG, VMH, KEGG or MetaCyc, so a group may be only a fragment of its pathway.

- CoA + 2 Oxidized ferredoxin + 3 H+ + Pyruvate => Acetyl-CoA + CO2 + 2 Reduced ferredoxin in the chloroplast. pyruvate synthase (EC 1.2.7.1, 1.2.7.11), encoded by (CRv4_Au5.s11.g2553.t1 [CRv4_Au5_DOT_s11_DOT_g2553_DOT_t1] and CRv4_Au5.s16.g6229.t1 [CRv4_Au5_DOT_s16_DOT_g6229_DOT_t1]) or (CRv4_Au5.s11.g2553.t1 [CRv4_Au5_DOT_s11_DOT_g2553_DOT_t1] and CRv4_Au5.s17.g7064.t1 [CRv4_Au5_DOT_s17_DOT_g7064_DOT_t1]) or (CRv4_Au5.s11.g2553.t1 [CRv4_Au5_DOT_s11_DOT_g2553_DOT_t1] and CRv4_Au5.s3.g10824.t1 [CRv4_Au5_DOT_s3_DOT_g10824_DOT_t1]) or (CRv4_Au5.s11.g2553.t1 [CRv4_Au5_DOT_s11_DOT_g2553_DOT_t1] and CRv4_Au5.s6.g13523.t1 [CRv4_Au5_DOT_s6_DOT_g13523_DOT_t1]) or (CRv4_Au5.s11.g2553.t1 [CRv4_Au5_DOT_s11_DOT_g2553_DOT_t1] and CRv4_Au5.s7.g14133.t1 [CRv4_Au5_DOT_s7_DOT_g14133_DOT_t1]).

Genes: CRv4_Au5.s11.g2553.t1, CRv4_Au5.s16.g6229.t1, CRv4_Au5.s17.g7064.t1, CRv4_Au5.s3.g10824.t1, CRv4_Au5.s6.g13523.t1, CRv4_Au5.s7.g14133.t1